AGORA2 Escherichia coli 180200: Vitamin B2 metabolism
Organism: Escherichia coli 180200
16 reactions and 20 genes.

reaction | equation | compartment | EC | gene rule | PMID
DB4PS: 3,4-Dihydroxy-2-butanone-4-phosphate synthase | D-ribulose 5-phosphate(2-) → 3,4-dihydroxy-2-butanone 4-phosphate + Formate + H+ | cytosol | 4.1.99.12 | 1116104.3.3513_6.peg | -
RBFSa: riboflavin synthase | 4-(1-D-Ribitylamino)-5-aminouracil + 3,4-dihydroxy-2-butanone 4-phosphate → 6,7-Dimethyl-8-(1-D-ribityl)lumazine + 2 H2O + phosphate | cytosol | 2.5.1.9 | 1116104.3.708_8.peg | -
RBFSb: riboflavin synthase | 2 6,7-Dimethyl-8-(1-D-ribityl)lumazine → 4-(1-D-Ribitylamino)-5-aminouracil + Riboflavin | cytosol | 2.5.1.9 | 1116104.3.2036_10.peg | -
RBF5PT: CTP:riboflavin 5-phosphotransferase | CTP + Riboflavin ⇌ CDP + FMN + H+ | cytosol | - | WP_001297158.1 | -
ACP1_FMN_: Acid Phosphatase (FMN) | FMN + H2O → phosphate + Riboflavin | cytosol | 3.1.3.2 | WP_000114234.1 | -
RBFK: Riboflavin Kinase | ATP + Riboflavin → ADP + FMN + H+ | cytosol | 2.7.1.26 | 1116104.3.337_19_17.peg | -
FMNAT: FMN Adenylyltransferase | ATP + FMN + H+ → FAD + Diphosphate | cytosol | 2.7.7.2 | 1116104.3.337_19_17.peg | -
FMNRx: FMN reductase | FMN + H+ + NADH → Reduced FMN + NAD+ | cytosol | 1.5.1.29 | WP_001028095.1 or EC180200_RS07005 | -
DHPPDA2: diaminohydroxyphosphoribosylaminopryrimidine deaminase (25drapp) | 2,5-Diamino-6-(ribosylamino)-4-(3H)-pyrimidinone 5-phosphate + H2O + H+ → 5-Amino-6-(5-phosphoribosylamino)uracil + Ammonium | cytosol | 3.5.4.26 | 1116104.3.707_2_5.peg | -
APRAUR: 5-amino-6-(5-phosphoribosylamino)uracil reductase | 5-Amino-6-(5-phosphoribosylamino)uracil + H+ + NADPH → 5-Amino-6-(5-phosphoribitylamino)uracil + NADP+ | cytosol | 1.1.1.193 | 1116104.3.707_2_5.peg | -
PMDPHT: pyrimidine phosphatase | 5-Amino-6-(5-phosphoribitylamino)uracil + H2O → 4-(1-D-Ribitylamino)-5-aminouracil + phosphate | cytosol | 3.1.3.- | WP_001388000.1 | -
FERO: Ferroxidase | 4 Fe2+ + 4 H+ + O2 → 4 Fe3+ + 2 H2O | cytosol | 1.16.3.1 | EC180200_RS06125 | -
GTPCII: GTP cyclohydrolase II | GTP + 3 H2O → 2,5-Diamino-6-hydroxy-4-(5-phosphoribosylamino)-pyrimidine + Formate + 2 H+ + Diphosphate | cytosol | 3.5.4.25 | 1116104.3.1656.peg | -
DHPPDA: diaminohydroxyphosphoribosylaminopyrimidine deaminase | 2,5-Diamino-6-hydroxy-4-(5-phosphoribosylamino)-pyrimidine + H2O + H+ → 5-Amino-6-(5-phosphoribosylamino)uracil + Ammonium | cytosol | 3.5.4.26 | (EC180200_RS03935 and EC180200_RS03935) or (EC180200_RS17070 or WP_001295158.1) | -
GTPDPK: GTP diphosphokinase | ATP + GTP → AMP + Guanosine 3-diphosphate 5-triphosphate + H+ | cytosol | 2.7.6.5 | EC180200_RS16450 or EC180200_RS21595 or WP_000226815.1 | -
NTD5_a: 5-Nucleotidase (dTMP) | H2O + NMN → phosphate + N-Ribosylnicotinamide | cytosol | 3.1.3.35, 3.1.3.5, 3.1.3.89 | EC180200_RS04285 or EC180200_RS23820 | -

Genes: WP_000114234.1, 1116104.3.707_2_5.peg, 1116104.3.3513_6.peg, EC180200_RS03935, EC180200_RS17070, WP_001295158.1, EC180200_RS06125, 1116104.3.337_19_17.peg, WP_001028095.1, EC180200_RS07005, 1116104.3.1656.peg, EC180200_RS16450, EC180200_RS21595, WP_000226815.1, EC180200_RS04285, EC180200_RS23820, WP_001388000.1, WP_001297158.1, 1116104.3.708_8.peg, 1116104.3.2036_10.peg